A KEGG organism pathway
Organism: Cryptosporidium parvum (Eukaryotes > Protists > Alveolates > Apicomplexans)
The steps and any description are KEGG's general ones. This genome's genes are matched to them by orthology.

Reactions:
- (S)-3-Hydroxyhexadecanoyl-CoA <=> 3-Oxopalmitoyl-CoA. (S)-3-Hydroxyhexadecanoyl-CoA + NAD+ <=> 3-Oxopalmitoyl-CoA + NADH + H+ (R04737, EC 1.1.1.35). Catalysed by 3-hydroxyacyl-CoA dehydrogenase: cgd3_330.
- (S)-3-Hydroxytetradecanoyl-CoA <=> 3-Oxotetradecanoyl-CoA. (S)-3-Hydroxytetradecanoyl-CoA + NAD+ <=> 3-Oxotetradecanoyl-CoA + NADH (R04739, EC 1.1.1.35). Catalysed by 3-hydroxyacyl-CoA dehydrogenase: cgd3_330.
- (S)-3-Hydroxydodecanoyl-CoA <=> 3-Oxododecanoyl-CoA. (S)-3-Hydroxydodecanoyl-CoA + NAD+ <=> 3-Oxododecanoyl-CoA + NADH + H+ (R04741, EC 1.1.1.35). Catalysed by 3-hydroxyacyl-CoA dehydrogenase: cgd3_330.
- (S)-Hydroxydecanoyl-CoA <=> 3-Oxodecanoyl-CoA. (S)-Hydroxydecanoyl-CoA + NAD+ <=> 3-Oxodecanoyl-CoA + NADH + H+ (R04743, EC 1.1.1.35). Catalysed by 3-hydroxyacyl-CoA dehydrogenase: cgd3_330.
- (S)-3-Hydroxyoctanoyl-CoA <=> 3-Oxooctanoyl-CoA. (S)-3-Hydroxyoctanoyl-CoA + NAD+ <=> 3-Oxooctanoyl-CoA + NADH + H+ (R04745, EC 1.1.1.35). Catalysed by 3-hydroxyacyl-CoA dehydrogenase: cgd3_330.
- (S)-Hydroxyhexanoyl-CoA <=> 3-Oxohexanoyl-CoA. (S)-Hydroxyhexanoyl-CoA + NAD+ <=> 3-Oxohexanoyl-CoA + NADH + H+ (R04748, EC 1.1.1.35). Catalysed by 3-hydroxyacyl-CoA dehydrogenase: cgd3_330.
- (S)-3-Hydroxybutanoyl-CoA <=> Acetoacetyl-CoA. (S)-3-Hydroxybutanoyl-CoA + NAD+ <=> Acetoacetyl-CoA + NADH + H+ (R01975, EC 1.1.1.35). Catalysed by 3-hydroxyacyl-CoA dehydrogenase: cgd3_330.
- Acetyl-CoA => Malonyl-CoA. ATP + Acetyl-CoA + HCO3- <=> ADP + Orthophosphate + Malonyl-CoA (R00742, EC 6.4.1.2). Catalysed by acetyl-CoA carboxylase / biotin carboxylase 1: cgd8_3680.
- Hexadecanoic acid => Palmitoyl-CoA. ATP + Hexadecanoic acid + CoA <=> AMP + Palmitoyl-CoA + Diphosphate (R01280, EC 6.2.1.3). Catalysed by long-chain-fatty-acid---CoA ligase: cgd3_640, cgd4_3400, cgd5_3200.
- Hexadecanoyl-[acp] => 3-Oxostearoyl-[acp]. Hexadecanoyl-[acp] + Malonyl-[acyl-carrier protein] <=> 3-Oxostearoyl-[acp] + Acyl-carrier protein + CO2 (R07762, EC 2.3.1.199). Catalysed by elongation of very long chain fatty acids protein 6: cgd8_4630.
- Palmitoyl-CoA => 3-Oxostearoyl-CoA. Malonyl-CoA + Palmitoyl-CoA <=> 3-Oxostearoyl-CoA + CoA + CO2 (R07758, EC 2.3.1.199). Catalysed by elongation of very long chain fatty acids protein 6: cgd8_4630.
- 3-Oxostearoyl-CoA => 3-Hydroxyoctadecanoyl-CoA. 3-Oxostearoyl-CoA + NADPH + H+ <=> 3-Hydroxyoctadecanoyl-CoA + NADP+ (R07759, EC 1.1.1.330). Catalysed by 17beta-estradiol 17-dehydrogenase / very-long-chain 3-oxoacyl-CoA reductase: cgd3_2370.
- 3-Hydroxyoctadecanoyl-CoA => (2E)-Octadecenoyl-CoA. 3-Hydroxyoctadecanoyl-CoA <=> (2E)-Octadecenoyl-CoA + H2O (R07760, EC 4.2.1.134). Catalysed by very-long-chain (3R)-3-hydroxyacyl-CoA dehydratase: cgd3_2150.
- (2E)-Octadecenoyl-CoA => Stearoyl-CoA. (2E)-Octadecenoyl-CoA + NADPH + H+ <=> Stearoyl-CoA + NADP+ (R07761, EC 1.3.1.93). Catalysed by very-long-chain enoyl-CoA reductase: cgd2_1200.

Name of this pathway: Fatty acid metabolism - Cryptosporidium parvum
KEGG pathway cpv01212
Class: Pathway map

Modules complete in this genome:
- beta-Oxidation, acyl-CoA synthesis (M00086)
- Fatty acid elongation in endoplasmic reticulum (M00415)
